A KEGG organism pathway
Organism: Lactobacillus helveticus DPC 4571 (Prokaryotes > Bacteria > Bacilli > Lactobacillus) (part 1 of 3)
The steps and any description are KEGG's general ones. This genome's genes are matched to them by orthology.

[Reaction sequence 1]
Step 1: Acetyl-[acyl-carrier protein] + Malonyl-[acyl-carrier protein] <=> Acetoacetyl-[acp]. Acetyl-[acyl-carrier protein] + Malonyl-[acyl-carrier protein] <=> Acetoacetyl-[acp] + CO2 + Acyl-carrier protein (R04355, EC 2.3.1.179). Catalysed by 3-oxoacyl-[acyl-carrier-protein] synthase II: lhv_1928.
Step 2: Acetoacetyl-[acp] <=> (3R)-3-Hydroxybutanoyl-[acyl-carrier protein]. (3R)-3-Hydroxybutanoyl-[acyl-carrier protein] + NADP+ <=> Acetoacetyl-[acp] + NADPH + H+ (R04533, EC 1.1.1.100). Catalysed by 3-oxoacyl-[acyl-carrier protein] reductase: lhv_0710, lhv_1929.
Step 3: (3R)-3-Hydroxybutanoyl-[acyl-carrier protein] <=> But-2-enoyl-[acyl-carrier protein]. (3R)-3-Hydroxybutanoyl-[acyl-carrier protein] <=> But-2-enoyl-[acyl-carrier protein] + H2O (R04428, EC 4.2.1.59). Catalysed by 3-hydroxyacyl-[acyl-carrier-protein] dehydratase: lhv_1926, lhv_1933.
Step 4: But-2-enoyl-[acyl-carrier protein] <=> Butyryl-[acp]. Butyryl-[acp] + NAD+ <=> But-2-enoyl-[acyl-carrier protein] + NADH + H+ (R04429, EC 1.3.1.9). Catalysed by enoyl-[acyl-carrier protein] reductase I: lhv_1922. Alternatively: Butyryl-[acp] + NADP+ <=> But-2-enoyl-[acyl-carrier protein] + NADPH + H+ (R04430, EC 1.3.1.10). Catalysed by enoyl-[acyl-carrier protein] reductase I: lhv_1922.
Step 5: Butyryl-[acp] + Malonyl-[acyl-carrier protein] <=> 3-Oxohexanoyl-[acp]. Butyryl-[acp] + Malonyl-[acyl-carrier protein] <=> 3-Oxohexanoyl-[acp] + CO2 + Acyl-carrier protein (R04952, EC 2.3.1.179). Catalysed by 3-oxoacyl-[acyl-carrier-protein] synthase II: lhv_1928.
Step 6: 3-Oxohexanoyl-[acp] <=> (3R)-3-Hydroxyhexanoyl-[acyl-carrier protein]. (3R)-3-Hydroxyhexanoyl-[acyl-carrier protein] + NADP+ <=> 3-Oxohexanoyl-[acp] + NADPH + H+ (R04953, EC 1.1.1.100). Catalysed by 3-oxoacyl-[acyl-carrier protein] reductase: lhv_0710, lhv_1929.
Step 7: (3R)-3-Hydroxyhexanoyl-[acyl-carrier protein] <=> trans-Hex-2-enoyl-[acp]. (3R)-3-Hydroxyhexanoyl-[acyl-carrier protein] <=> trans-Hex-2-enoyl-[acp] + H2O (R04954, EC 4.2.1.59). Catalysed by 3-hydroxyacyl-[acyl-carrier-protein] dehydratase: lhv_1926, lhv_1933.
Step 8: trans-Hex-2-enoyl-[acp] <=> Hexanoyl-[acp]. Hexanoyl-[acp] + NAD+ <=> trans-Hex-2-enoyl-[acp] + NADH + H+ (R04955, EC 1.3.1.9). Catalysed by enoyl-[acyl-carrier protein] reductase I: lhv_1922. Alternatively: Hexanoyl-[acp] + NADP+ <=> trans-Hex-2-enoyl-[acp] + NADPH + H+ (R04956, EC 1.3.1.10). Catalysed by enoyl-[acyl-carrier protein] reductase I: lhv_1922.
Step 9: Hexanoyl-[acp] + Malonyl-[acyl-carrier protein] <=> 3-Oxooctanoyl-[acp]. Hexanoyl-[acp] + Malonyl-[acyl-carrier protein] <=> 3-Oxooctanoyl-[acp] + CO2 + Acyl-carrier protein (R04957, EC 2.3.1.179). Catalysed by 3-oxoacyl-[acyl-carrier-protein] synthase II: lhv_1928.
Step 10: 3-Oxooctanoyl-[acp] <=> (3R)-3-Hydroxyoctanoyl-[acyl-carrier protein]. (3R)-3-Hydroxyoctanoyl-[acyl-carrier protein] + NADP+ <=> 3-Oxooctanoyl-[acp] + NADPH + H+ (R04536, EC 1.1.1.100). Catalysed by 3-oxoacyl-[acyl-carrier protein] reductase: lhv_0710, lhv_1929.
Step 11: (3R)-3-Hydroxyoctanoyl-[acyl-carrier protein] <=> trans-Oct-2-enoyl-[acp]. (3R)-3-Hydroxyoctanoyl-[acyl-carrier protein] <=> trans-Oct-2-enoyl-[acp] + H2O (R04537, EC 4.2.1.59). Catalysed by 3-hydroxyacyl-[acyl-carrier-protein] dehydratase: lhv_1926, lhv_1933.
Step 12: trans-Oct-2-enoyl-[acp] <=> Octanoyl-[acp]. Octanoyl-[acp] + NAD+ <=> trans-Oct-2-enoyl-[acp] + NADH + H+ (R04958, EC 1.3.1.9). Catalysed by enoyl-[acyl-carrier protein] reductase I: lhv_1922. Alternatively: Octanoyl-[acp] + NADP+ <=> trans-Oct-2-enoyl-[acp] + NADPH + H+ (R04959, EC 1.3.1.10). Catalysed by enoyl-[acyl-carrier protein] reductase I: lhv_1922.
Step 13: Octanoyl-[acp] + Malonyl-[acyl-carrier protein] <=> 3-Oxodecanoyl-[acp]. Octanoyl-[acp] + Malonyl-[acyl-carrier protein] <=> 3-Oxodecanoyl-[acp] + CO2 + Acyl-carrier protein (R04960, EC 2.3.1.179). Catalysed by 3-oxoacyl-[acyl-carrier-protein] synthase II: lhv_1928.
Step 14: 3-Oxodecanoyl-[acp] <=> (3R)-3-Hydroxydecanoyl-[acyl-carrier protein]. (3R)-3-Hydroxydecanoyl-[acyl-carrier protein] + NADP+ <=> 3-Oxodecanoyl-[acp] + NADPH (R04534, EC 1.1.1.100). Catalysed by 3-oxoacyl-[acyl-carrier protein] reductase: lhv_0710, lhv_1929.
Step 15: (3R)-3-Hydroxydecanoyl-[acyl-carrier protein] <=> trans-Dec-2-enoyl-[acp]. (3R)-3-Hydroxydecanoyl-[acyl-carrier protein] <=> trans-Dec-2-enoyl-[acp] + H2O (R04535, EC 4.2.1.59). Catalysed by 3-hydroxyacyl-[acyl-carrier-protein] dehydratase: lhv_1926, lhv_1933.
Step 16: trans-Dec-2-enoyl-[acp] <=> Decanoyl-[acp]. Decanoyl-[acp] + NAD+ <=> trans-Dec-2-enoyl-[acp] + NADH + H+ (R04961, EC 1.3.1.9). Catalysed by enoyl-[acyl-carrier protein] reductase I: lhv_1922. Alternatively: Decanoyl-[acp] + NADP+ <=> trans-Dec-2-enoyl-[acp] + NADPH + H+ (R04962, EC 1.3.1.10). Catalysed by enoyl-[acyl-carrier protein] reductase I: lhv_1922.
Step 17: Decanoyl-[acp] + Malonyl-[acyl-carrier protein] <=> 3-Oxododecanoyl-[acp]. Decanoyl-[acp] + Malonyl-[acyl-carrier protein] <=> 3-Oxododecanoyl-[acp] + CO2 + Acyl-carrier protein (R04963, EC 2.3.1.179). Catalysed by 3-oxoacyl-[acyl-carrier-protein] synthase II: lhv_1928.
Step 18: 3-Oxododecanoyl-[acp] <=> (3R)-3-Hydroxydodecanoyl-[acyl-carrier protein]. (3R)-3-Hydroxydodecanoyl-[acyl-carrier protein] + NADP+ <=> 3-Oxododecanoyl-[acp] + NADPH + H+ (R04964, EC 1.1.1.100). Catalysed by 3-oxoacyl-[acyl-carrier protein] reductase: lhv_0710, lhv_1929.
Step 19: (3R)-3-Hydroxydodecanoyl-[acyl-carrier protein] <=> trans-Dodec-2-enoyl-[acp]. (3R)-3-Hydroxydodecanoyl-[acyl-carrier protein] <=> trans-Dodec-2-enoyl-[acp] + H2O (R04965, EC 4.2.1.59). Catalysed by 3-hydroxyacyl-[acyl-carrier-protein] dehydratase: lhv_1926, lhv_1933.
Step 20: trans-Dodec-2-enoyl-[acp] <=> Dodecanoyl-[acyl-carrier protein]. Dodecanoyl-[acyl-carrier protein] + NAD+ <=> trans-Dodec-2-enoyl-[acp] + NADH + H+ (R04724, EC 1.3.1.9). Catalysed by enoyl-[acyl-carrier protein] reductase I: lhv_1922. Alternatively: Dodecanoyl-[acyl-carrier protein] + NADP+ <=> trans-Dodec-2-enoyl-[acp] + NADPH + H+ (R04725, EC 1.3.1.10). Catalysed by enoyl-[acyl-carrier protein] reductase I: lhv_1922.
Step 21: Dodecanoyl-[acyl-carrier protein] + Malonyl-[acyl-carrier protein] <=> 3-Oxotetradecanoyl-[acp]. Dodecanoyl-[acyl-carrier protein] + Malonyl-[acyl-carrier protein] <=> 3-Oxotetradecanoyl-[acp] + CO2 + Acyl-carrier protein (R04726, EC 2.3.1.179). Catalysed by 3-oxoacyl-[acyl-carrier-protein] synthase II: lhv_1928.
Step 22: 3-Oxotetradecanoyl-[acp] <=> (3R)-3-Hydroxytetradecanoyl-[acyl-carrier protein]. (3R)-3-Hydroxytetradecanoyl-[acyl-carrier protein] + NADP+ <=> 3-Oxotetradecanoyl-[acp] + NADPH + H+ (R04566, EC 1.1.1.100). Catalysed by 3-oxoacyl-[acyl-carrier protein] reductase: lhv_0710, lhv_1929.
Step 23: (3R)-3-Hydroxytetradecanoyl-[acyl-carrier protein] <=> trans-Tetradec-2-enoyl-[acp]. (3R)-3-Hydroxytetradecanoyl-[acyl-carrier protein] <=> trans-Tetradec-2-enoyl-[acp] + H2O (R04568, EC 4.2.1.59). Catalysed by 3-hydroxyacyl-[acyl-carrier-protein] dehydratase: lhv_1926, lhv_1933.
Step 24: trans-Tetradec-2-enoyl-[acp] <=> Tetradecanoyl-[acp]. Tetradecanoyl-[acp] + NAD+ <=> trans-Tetradec-2-enoyl-[acp] + NADH + H+ (R04966, EC 1.3.1.9). Catalysed by enoyl-[acyl-carrier protein] reductase I: lhv_1922. Alternatively: Tetradecanoyl-[acp] + NADP+ <=> trans-Tetradec-2-enoyl-[acp] + NADPH + H+ (R04967, EC 1.3.1.10). Catalysed by enoyl-[acyl-carrier protein] reductase I: lhv_1922.
Step 25: Tetradecanoyl-[acp] + Malonyl-[acyl-carrier protein] <=> 3-Oxohexadecanoyl-[acp]. Tetradecanoyl-[acp] + Malonyl-[acyl-carrier protein] <=> 3-Oxohexadecanoyl-[acp] + CO2 + Acyl-carrier protein (R04968, EC 2.3.1.179). Catalysed by 3-oxoacyl-[acyl-carrier-protein] synthase II: lhv_1928.
Step 26: 3-Oxohexadecanoyl-[acp] <=> (3R)-3-Hydroxypalmitoyl-[acyl-carrier protein]. (3R)-3-Hydroxypalmitoyl-[acyl-carrier protein] + NADP+ <=> 3-Oxohexadecanoyl-[acp] + NADPH + H+ (R04543, EC 1.1.1.100). Catalysed by 3-oxoacyl-[acyl-carrier protein] reductase: lhv_0710, lhv_1929.
Step 27: (3R)-3-Hydroxypalmitoyl-[acyl-carrier protein] <=> trans-Hexadec-2-enoyl-[acp]. (3R)-3-Hydroxypalmitoyl-[acyl-carrier protein] <=> trans-Hexadec-2-enoyl-[acp] + H2O (R04544, EC 4.2.1.59). Catalysed by 3-hydroxyacyl-[acyl-carrier-protein] dehydratase: lhv_1926, lhv_1933.
Step 28: trans-Hexadec-2-enoyl-[acp] <=> Hexadecanoyl-[acp]. Hexadecanoyl-[acp] + NAD+ <=> trans-Hexadec-2-enoyl-[acp] + NADH + H+ (R04969, EC 1.3.1.9). Catalysed by enoyl-[acyl-carrier protein] reductase I: lhv_1922. Alternatively: Hexadecanoyl-[acp] + NADP+ <=> trans-Hexadec-2-enoyl-[acp] + NADPH + H+ (R04970, EC 1.3.1.10). Catalysed by enoyl-[acyl-carrier protein] reductase I: lhv_1922.

[Reaction sequence 2 (genes listed for only part of it)]
Step 1: GTP <=> Formamidopyrimidine nucleoside triphosphate. GTP + H2O <=> Formamidopyrimidine nucleoside triphosphate (R00428, EC 3.5.4.16). Catalysed by GTP cyclohydrolase IA: lhv_1202.
Step 2: Formamidopyrimidine nucleoside triphosphate <=> 2,5-Diaminopyrimidine nucleoside triphosphate. Formamidopyrimidine nucleoside triphosphate + H2O <=> 2,5-Diaminopyrimidine nucleoside triphosphate + Formate (R05046, EC 3.5.4.16). Catalysed by GTP cyclohydrolase IA: lhv_1202.
Step 3: 2,5-Diaminopyrimidine nucleoside triphosphate <=> 2,5-Diamino-6-(5'-triphosphoryl-3',4'-trihydroxy-2'-oxopentyl)-amino-4-oxopyrimidine (R05048, EC 3.5.4.16). Catalysed by GTP cyclohydrolase IA: lhv_1202.
Step 4: 2,5-Diamino-6-(5'-triphosphoryl-3',4'-trihydroxy-2'-oxopentyl)-amino-4-oxopyrimidine <=> 7,8-Dihydroneopterin 3'-triphosphate. 7,8-Dihydroneopterin 3'-triphosphate + H2O <=> 2,5-Diamino-6-(5'-triphosphoryl-3',4'-trihydroxy-2'-oxopentyl)-amino-4-oxopyrimidine (R04639, EC 3.5.4.16). Catalysed by GTP cyclohydrolase IA: lhv_1202.
Step 5: 7,8-Dihydroneopterin 3'-triphosphate <=> Dihydroneopterin phosphate. 7,8-Dihydroneopterin 3'-triphosphate + H2O <=> Dihydroneopterin phosphate + Diphosphate (R04638, EC 3.6.1.67). Catalysed by dihydroneopterin triphosphate pyrophosphohydrolase: lhv_1205.
Step 6: Dihydroneopterin phosphate <=> 7,8-Dihydroneopterin. Reaction R04621. No gene is listed for this step.
Step 7: 7,8-Dihydroneopterin <=> 6-(Hydroxymethyl)-7,8-dihydropterin. 7,8-Dihydroneopterin <=> Glycolaldehyde + 6-(Hydroxymethyl)-7,8-dihydropterin (R03504, EC 4.1.2.25). Catalysed by 7,8-dihydroneopterin aldolase/epimerase/oxygenase: lhv_1201.
Step 8: 6-(Hydroxymethyl)-7,8-dihydropterin <=> 6-Hydroxymethyl-7,8-dihydropterin diphosphate. ATP + 6-(Hydroxymethyl)-7,8-dihydropterin <=> AMP + 6-Hydroxymethyl-7,8-dihydropterin diphosphate (R03503, EC 2.7.6.3). Catalysed by 2-amino-4-hydroxy-6-hydroxymethyldihydropteridine diphosphokinase: lhv_1202.
Step 9: From the product of step 7: 6-(Hydroxymethyl)-7,8-dihydropterin <=> Dihydropteroate. 6-(Hydroxymethyl)-7,8-dihydropterin + 4-Aminobenzoate <=> Dihydropteroate + H2O (R03066, EC 2.5.1.15). Catalysed by dihydropteroate synthase: lhv_1204.
Step 10: From the product of step 8: 6-Hydroxymethyl-7,8-dihydropterin diphosphate <=> Dihydropteroate. 6-Hydroxymethyl-7,8-dihydropterin diphosphate + 4-Aminobenzoate <=> Diphosphate + Dihydropteroate (R03067, EC 2.5.1.15). Catalysed by dihydropteroate synthase: lhv_1204.
Step 11: Dihydropteroate <=> Dihydrofolate. ATP + Dihydropteroate + L-Glutamate <=> ADP + Orthophosphate + Dihydrofolate (R02237, EC 6.3.2.12, 6.3.2.17). Catalysed by dihydrofolate synthase / folylpolyglutamate synthase: lhv_0842, lhv_1203.
Step 12: Dihydrofolate <=> Tetrahydrofolate. Tetrahydrofolate + NAD+ <=> Dihydrofolate + NADH + H+ (R00936, EC 1.5.1.3). Catalysed by dihydrofolate reductase: lhv_0956. Alternatively: Tetrahydrofolate + NADP+ <=> Dihydrofolate + NADPH + H+ (R00939, EC 1.5.1.3). Catalysed by dihydrofolate reductase: lhv_0956.

[Reaction sequence 3]
Step 1: L-Aspartate <=> 4-Phospho-L-aspartate. ATP + L-Aspartate <=> ADP + 4-Phospho-L-aspartate (R00480, EC 2.7.2.4). Catalysed by aspartate kinase: lhv_0904.
Step 2: 4-Phospho-L-aspartate <=> L-Aspartate 4-semialdehyde. L-Aspartate 4-semialdehyde + Orthophosphate + NADP+ <=> 4-Phospho-L-aspartate + NADPH + H+ (R02291, EC 1.2.1.11). Catalysed by aspartate-semialdehyde dehydrogenase: lhv_0911.
Step 3: L-Aspartate 4-semialdehyde <=> (2S,4S)-4-Hydroxy-2,3,4,5-tetrahydrodipicolinate. L-Aspartate 4-semialdehyde + Pyruvate <=> (2S,4S)-4-Hydroxy-2,3,4,5-tetrahydrodipicolinate + H2O (R10147, EC 4.3.3.7). Catalysed by 4-hydroxy-tetrahydrodipicolinate synthase: lhv_0908.
Step 4: (2S,4S)-4-Hydroxy-2,3,4,5-tetrahydrodipicolinate <=> 2,3,4,5-Tetrahydrodipicolinate. 2,3,4,5-Tetrahydrodipicolinate + NAD+ + H2O <=> (2S,4S)-4-Hydroxy-2,3,4,5-tetrahydrodipicolinate + NADH + H+ (R04198, EC 1.17.1.8). Catalysed by 4-hydroxy-tetrahydrodipicolinate reductase: lhv_0909. Alternatively: 2,3,4,5-Tetrahydrodipicolinate + NADP+ + H2O <=> (2S,4S)-4-Hydroxy-2,3,4,5-tetrahydrodipicolinate + NADPH + H+ (R04199, EC 1.17.1.8). Catalysed by 4-hydroxy-tetrahydrodipicolinate reductase: lhv_0909.
Step 5: 2,3,4,5-Tetrahydrodipicolinate <=> N-Acetyl-L-2-amino-6-oxopimelate. 2,3,4,5-Tetrahydrodipicolinate + Acetyl-CoA + H2O <=> N-Acetyl-L-2-amino-6-oxopimelate + CoA (R04364, EC 2.3.1.89). Catalysed by tetrahydrodipicolinate N-acetyltransferase: lhv_0906.
Step 6: N-Acetyl-L-2-amino-6-oxopimelate <=> N6-Acetyl-LL-2,6-diaminoheptanedioate. N6-Acetyl-LL-2,6-diaminoheptanedioate + 2-Oxoglutarate <=> N-Acetyl-L-2-amino-6-oxopimelate + L-Glutamate (R04467, EC 2.6.1.-). Catalysed by aminotransferase: lhv_0910, lhv_1015.
Step 7: N6-Acetyl-LL-2,6-diaminoheptanedioate <=> LL-2,6-Diaminoheptanedioate. N6-Acetyl-LL-2,6-diaminoheptanedioate + H2O <=> Acetate + LL-2,6-Diaminoheptanedioate (R02733, EC 3.5.1.47). Catalysed by N-acetyldiaminopimelate deacetylase: lhv_0907.
Step 8: LL-2,6-Diaminoheptanedioate <=> meso-2,6-Diaminoheptanedioate (R02735, EC 5.1.1.7). Catalysed by diaminopimelate epimerase: lhv_0902.
Step 9: meso-2,6-Diaminoheptanedioate <=> L-Lysine. meso-2,6-Diaminoheptanedioate <=> L-Lysine + CO2 (R00451, EC 4.1.1.20). Catalysed by diaminopimelate decarboxylase: lhv_0905.

[Reaction sequence 4]
Step 1: D-Fructose 6-phosphate <=> D-Glucosamine 6-phosphate. L-Glutamine + D-Fructose 6-phosphate <=> L-Glutamate + D-Glucosamine 6-phosphate (R00768, EC 2.6.1.16). Catalysed by glutamine---fructose-6-phosphate transaminase (isomerizing): lhv_0491.
Step 2: D-Glucosamine 6-phosphate <=> alpha-D-Glucosamine 1-phosphate. alpha-D-Glucosamine 1-phosphate <=> D-Glucosamine 6-phosphate (R02060, EC 5.4.2.10). Catalysed by phosphoglucosamine mutase: lhv_0759.
Step 3: alpha-D-Glucosamine 1-phosphate <=> N-Acetyl-alpha-D-glucosamine 1-phosphate. Acetyl-CoA + alpha-D-Glucosamine 1-phosphate <=> CoA + N-Acetyl-alpha-D-glucosamine 1-phosphate (R05332, EC 2.3.1.157). Catalysed by bifunctional UDP-N-acetylglucosamine pyrophosphorylase / glucosamine-1-phosphate N-acetyltransferase: lhv_0235.
Step 4: N-Acetyl-alpha-D-glucosamine 1-phosphate <=> UDP-N-acetyl-alpha-D-glucosamine. UTP + N-Acetyl-alpha-D-glucosamine 1-phosphate <=> Diphosphate + UDP-N-acetyl-alpha-D-glucosamine (R00416, EC 2.7.7.23). Catalysed by bifunctional UDP-N-acetylglucosamine pyrophosphorylase / glucosamine-1-phosphate N-acetyltransferase: lhv_0235.
Step 5: UDP-N-acetyl-alpha-D-glucosamine <=> UDP-N-acetyl-3-(1-carboxyvinyl)-D-glucosamine. Phosphoenolpyruvate + UDP-N-acetyl-alpha-D-glucosamine <=> UDP-N-acetyl-3-(1-carboxyvinyl)-D-glucosamine + Orthophosphate (R00660, EC 2.5.1.7). Catalysed by UDP-N-acetylglucosamine 1-carboxyvinyltransferase: lhv_0248.
Step 6: UDP-N-acetyl-3-(1-carboxyvinyl)-D-glucosamine <=> UDP-N-acetylmuramate. UDP-N-acetylmuramate + NAD+ <=> UDP-N-acetyl-3-(1-carboxyvinyl)-D-glucosamine + NADH + H+ (R03191, EC 1.3.1.98). Catalysed by UDP-N-acetylmuramate dehydrogenase: lhv_0752. Alternatively: UDP-N-acetylmuramate + NADP+ <=> UDP-N-acetyl-3-(1-carboxyvinyl)-D-glucosamine + NADPH + H+ (R03192, EC 1.3.1.98). Catalysed by UDP-N-acetylmuramate dehydrogenase: lhv_0752.

[Reaction sequence 5]
Step 1: Glycerone phosphate <=> D-Glyceraldehyde 3-phosphate. D-Glyceraldehyde 3-phosphate <=> Glycerone phosphate (R01015, EC 5.3.1.1). Catalysed by triosephosphate isomerase (TIM): lhv_0745.
Step 2: D-Glyceraldehyde 3-phosphate <=> 3-Phospho-D-glyceroyl phosphate. D-Glyceraldehyde 3-phosphate + Orthophosphate + NAD+ <=> 3-Phospho-D-glyceroyl phosphate + NADH + H+ (R01061, EC 1.2.1.12). Catalysed by glyceraldehyde 3-phosphate dehydrogenase (phosphorylating): lhv_0743.
Step 3: 3-Phospho-D-glyceroyl phosphate <=> 3-Phospho-D-glycerate. ATP + 3-Phospho-D-glycerate <=> ADP + 3-Phospho-D-glyceroyl phosphate (R01512, EC 2.7.2.3). Catalysed by phosphoglycerate kinase: lhv_0744.
Step 4: 3-Phospho-D-glycerate <=> 2-Phospho-D-glycerate. 2-Phospho-D-glycerate <=> 3-Phospho-D-glycerate (R01518, EC 5.4.2.11). Catalysed by 2,3-bisphosphoglycerate-dependent phosphoglycerate mutase: lhv_0201, lhv_0354.
Step 5: 2-Phospho-D-glycerate <=> Phosphoenolpyruvate. 2-Phospho-D-glycerate <=> Phosphoenolpyruvate + H2O (R00658, EC 4.2.1.11). Catalysed by enolase 1/2/3: lhv_0945.
Step 6: Phosphoenolpyruvate <=> Pyruvate. ATP + Pyruvate <=> ADP + Phosphoenolpyruvate (R00200, EC 2.7.1.40). Catalysed by pyruvate kinase: lhv_1050.

[Reaction sequence 6]
Step 1: beta-D-Glucose 6-phosphate <=> D-Glucono-1,5-lactone 6-phosphate. beta-D-Glucose 6-phosphate + NADP+ <=> D-Glucono-1,5-lactone 6-phosphate + NADPH + H+ (R02736, EC 1.1.1.363, 1.1.1.49). Catalysed by glucose-6-phosphate 1-dehydrogenase: lhv_0432. Alternatively: beta-D-Glucose 6-phosphate + NAD+ <=> D-Glucono-1,5-lactone 6-phosphate + NADH + H+ (R10907, EC 1.1.1.363). Catalysed by glucose-6-phosphate 1-dehydrogenase: lhv_0432.
Step 2: D-Glucono-1,5-lactone 6-phosphate <=> 6-Phospho-D-gluconate. D-Glucono-1,5-lactone 6-phosphate + H2O <=> 6-Phospho-D-gluconate (R02035, EC 3.1.1.31). Catalysed by 6-phosphogluconolactonase: lhv_0700.
Step 3: 6-Phospho-D-gluconate <=> D-Ribulose 5-phosphate. 6-Phospho-D-gluconate + NADP+ <=> D-Ribulose 5-phosphate + CO2 + NADPH + H+ (R01528, EC 1.1.1.44). Catalysed by 6-phosphogluconate dehydrogenase: lhv_2102. Alternatively: 6-Phospho-D-gluconate + NAD+ <=> D-Ribulose 5-phosphate + CO2 + NADH + H+ (R10221, EC 1.1.1.343). Catalysed by 6-phosphogluconate dehydrogenase: lhv_2102.

[Reaction sequence 7]
Step 1: Pantothenate <=> D-4'-Phosphopantothenate. ATP + Pantothenate <=> ADP + D-4'-Phosphopantothenate (R03018, EC 2.7.1.33). Catalysed by type I pantothenate kinase: lhv_1766.
Step 2: D-4'-Phosphopantothenate <=> (R)-4'-Phosphopantothenoyl-L-cysteine. CTP + D-4'-Phosphopantothenate + L-Cysteine <=> CMP + Diphosphate + (R)-4'-Phosphopantothenoyl-L-cysteine (R04231, EC 6.3.2.5). Catalysed by phosphopantothenoylcysteine decarboxylase / phosphopantothenate---cysteine ligase: lhv_1017.
Step 3: (R)-4'-Phosphopantothenoyl-L-cysteine <=> Pantetheine 4'-phosphate. (R)-4'-Phosphopantothenoyl-L-cysteine <=> Pantetheine 4'-phosphate + CO2 (R03269, EC 4.1.1.36). Catalysed by phosphopantothenoylcysteine decarboxylase / phosphopantothenate---cysteine ligase: lhv_1017.
Step 4: Pantetheine 4'-phosphate <=> Dephospho-CoA. ATP + Pantetheine 4'-phosphate <=> Diphosphate + Dephospho-CoA (R03035, EC 2.7.7.3). Catalysed by pantetheine-phosphate adenylyltransferase: lhv_0886.
Step 5: Dephospho-CoA <=> CoA. ATP + Dephospho-CoA <=> ADP + CoA (R00130, EC 2.7.1.24). Catalysed by dephospho-CoA kinase: lhv_1615.

[Reaction sequence 8]
Step 1: D-Galactose <=> alpha-D-Galactose (R10619, EC 5.1.3.3). Catalysed by aldose 1-epimerase: lhv_1499.
Step 2: alpha-D-Galactose <=> alpha-D-Galactose 1-phosphate. ATP + alpha-D-Galactose <=> ADP + alpha-D-Galactose 1-phosphate (R01092, EC 2.7.1.6). Catalysed by galactokinase: lhv_1501.
Step 3: alpha-D-Galactose 1-phosphate + UDP-glucose <=> UDP-alpha-D-galactose + D-Glucose 1-phosphate. UDP-glucose + alpha-D-Galactose 1-phosphate <=> D-Glucose 1-phosphate + UDP-alpha-D-galactose (R00955, EC 2.7.7.12). Catalysed by UDPglucose--hexose-1-phosphate uridylyltransferase: lhv_1500.
Step 4: UDP-alpha-D-galactose <=> UDP-glucose. UDP-glucose <=> UDP-alpha-D-galactose (R00291, EC 5.1.3.2). Catalysed by UDP-glucose 4-epimerase: lhv_1551.

[Reaction sequence 9 (genes listed for only part of it)]
Step 1: Acetyl-CoA <=> Malonyl-CoA. ATP + Acetyl-CoA + HCO3- <=> ADP + Orthophosphate + Malonyl-CoA (R00742, EC 6.4.1.2). Catalysed by acetyl-CoA carboxylase, biotin carboxylase subunit: lhv_1925; acetyl-CoA carboxylase carboxyl transferase subunit alpha: lhv_1923; acetyl-CoA carboxylase carboxyl transferase subunit beta: lhv_1924; acetyl-CoA carboxylase biotin carboxyl carrier protein: lhv_1927.
Step 2: Malonyl-CoA <=> Malonyl-[acyl-carrier protein]. Malonyl-CoA + Acyl-carrier protein <=> CoA + Malonyl-[acyl-carrier protein] (R01626, EC 2.3.1.39). Catalysed by [acyl-carrier-protein] S-malonyltransferase: lhv_1930.
Step 3: From the substrate of step 1: Acetyl-CoA <=> Acetyl-[acyl-carrier protein]. Reaction R01624. No gene is listed for this step.
Step 4: Acetyl-[acyl-carrier protein] + Malonyl-[acyl-carrier protein] <=> Acetoacetyl-[acp]. Reaction R04355 (lhv_1928), as in step 1 of reaction sequence 1.
* Alternative to steps 3-4: Acetyl-CoA + Malonyl-[acyl-carrier protein] <=> Acetoacetyl-[acp]. Acetyl-CoA + Malonyl-[acyl-carrier protein] <=> Acetoacetyl-[acp] + CoA + CO2 (R10707, EC 2.3.1.180). Catalysed by 3-oxoacyl-[acyl-carrier-protein] synthase III: lhv_1932.

[Reaction sequence 10]
Step 1: L-Serine <=> O-Acetyl-L-serine. L-Serine + Acetyl-CoA <=> O-Acetyl-L-serine + CoA (R00586, EC 2.3.1.30). Catalysed by serine O-acetyltransferase: lhv_1903; serine O-acetyltransferase: lhv_1326.
Step 2: O-Acetyl-L-serine + Hydrogen sulfide <=> L-Cysteine. O-Acetyl-L-serine + Hydrogen sulfide <=> L-Cysteine + Acetate (R00897, EC 2.5.1.47). Catalysed by cysteine synthase: lhv_1327, lhv_1905.

[Reaction sequence 11]
Step 1: Acetyl-CoA <=> Acetyl phosphate. Acetyl-CoA + Orthophosphate <=> CoA + Acetyl phosphate (R00230, EC 2.3.1.8). Catalysed by phosphate acetyltransferase: lhv_0749.
Step 2: Acetyl phosphate <=> Acetate. ATP + Acetate <=> ADP + Acetyl phosphate (R00315, EC 2.7.2.1). Catalysed by acetate kinase: lhv_0497, lhv_0785, lhv_2003.

[Reaction sequence 12 (genes listed for only part of it)]
Step 1: 5-Phospho-alpha-D-ribose 1-diphosphate + L-Glutamine <=> 5-Phosphoribosylamine. 5-Phosphoribosylamine + Diphosphate + L-Glutamate <=> L-Glutamine + 5-Phospho-alpha-D-ribose 1-diphosphate + H2O (R01072, EC 2.4.2.14). Catalysed by amidophosphoribosyltransferase: lhv_1528.
Step 2: 5-Phosphoribosylamine <=> 5'-Phosphoribosylglycinamide. ATP + 5-Phosphoribosylamine + Glycine <=> ADP + Orthophosphate + 5'-Phosphoribosylglycinamide (R04144, EC 6.3.4.13). Catalysed by phosphoribosylamine---glycine ligase: lhv_1525, lhv_1625.
Step 3: 5'-Phosphoribosylglycinamide <=> 5'-Phosphoribosyl-N-formylglycinamide. Reaction R04325 or R06974. No gene is listed for this step.
Step 4: 5'-Phosphoribosyl-N-formylglycinamide <=> 2-(Formamido)-N1-(5'-phosphoribosyl)acetamidine. ATP + 5'-Phosphoribosyl-N-formylglycinamide + L-Glutamine + H2O <=> ADP + Orthophosphate + 2-(Formamido)-N1-(5'-phosphoribosyl)acetamidine + L-Glutamate (R04463, EC 6.3.5.3). Catalysed by phosphoribosylformylglycinamidine synthase subunit PurS: lhv_1531; phosphoribosylformylglycinamidine synthase subunit PurQ / glutaminase: lhv_1530; phosphoribosylformylglycinamidine synthase subunit PurL: lhv_1529.
Step 5: 2-(Formamido)-N1-(5'-phosphoribosyl)acetamidine <=> Aminoimidazole ribotide. ATP + 2-(Formamido)-N1-(5'-phosphoribosyl)acetamidine <=> ADP + Orthophosphate + Aminoimidazole ribotide (R04208, EC 6.3.3.1). Catalysed by phosphoribosylformylglycinamidine cyclo-ligase: lhv_1527.
Step 6: Aminoimidazole ribotide <=> 5-Carboxyamino-1-(5-phospho-D-ribosyl)imidazole. ATP + Aminoimidazole ribotide + HCO3- <=> ADP + Orthophosphate + 5-Carboxyamino-1-(5-phospho-D-ribosyl)imidazole (R07404, EC 6.3.4.18). Catalysed by 5-(carboxyamino)imidazole ribonucleotide synthase: lhv_1533.
Step 7: 5-Carboxyamino-1-(5-phospho-D-ribosyl)imidazole <=> 1-(5-Phospho-D-ribosyl)-5-amino-4-imidazolecarboxylate (R07405, EC 5.4.99.18). Catalysed by 5-(carboxyamino)imidazole ribonucleotide mutase: lhv_1534.
Step 8: 1-(5-Phospho-D-ribosyl)-5-amino-4-imidazolecarboxylate <=> 1-(5'-Phosphoribosyl)-5-amino-4-(N-succinocarboxamide)-imidazole. ATP + 1-(5-Phospho-D-ribosyl)-5-amino-4-imidazolecarboxylate + L-Aspartate <=> ADP + Orthophosphate + 1-(5'-Phosphoribosyl)-5-amino-4-(N-succinocarboxamide)-imidazole (R04591, EC 6.3.2.6). Catalysed by phosphoribosylaminoimidazole-succinocarboxamide synthase: lhv_1532.
Step 9: 1-(5'-Phosphoribosyl)-5-amino-4-(N-succinocarboxamide)-imidazole <=> 1-(5'-Phosphoribosyl)-5-amino-4-imidazolecarboxamide. 1-(5'-Phosphoribosyl)-5-amino-4-(N-succinocarboxamide)-imidazole <=> Fumarate + 1-(5'-Phosphoribosyl)-5-amino-4-imidazolecarboxamide (R04559, EC 4.3.2.2). Catalysed by adenylosuccinate lyase: lhv_2029.
Step 10: 1-(5'-Phosphoribosyl)-5-amino-4-imidazolecarboxamide <=> 1-(5'-Phosphoribosyl)-5-formamido-4-imidazolecarboxamide. 10-Formyltetrahydrofolate + 1-(5'-Phosphoribosyl)-5-amino-4-imidazolecarboxamide <=> Tetrahydrofolate + 1-(5'-Phosphoribosyl)-5-formamido-4-imidazolecarboxamide (R04560, EC 2.1.2.3). Catalysed by phosphoribosylaminoimidazolecarboxamide formyltransferase / IMP cyclohydrolase: lhv_1526.
Step 11: 1-(5'-Phosphoribosyl)-5-formamido-4-imidazolecarboxamide <=> IMP. IMP + H2O <=> 1-(5'-Phosphoribosyl)-5-formamido-4-imidazolecarboxamide (R01127, EC 3.5.4.10). Catalysed by phosphoribosylaminoimidazolecarboxamide formyltransferase / IMP cyclohydrolase: lhv_1526.

[Reaction sequence 13 (genes listed for only part of it)]
Step 1: beta-D-Glucose 6-phosphate <=> D-Glucono-1,5-lactone 6-phosphate. Reaction R02736 (lhv_0432), as in step 1 of reaction sequence 6. Alternatively: Reaction R10907 (lhv_0432), as in step 1 of reaction sequence 6.
Step 2: D-Glucono-1,5-lactone 6-phosphate <=> 6-Phospho-D-gluconate. Reaction R02035 (lhv_0700), as in step 2 of reaction sequence 6.
Step 3: 6-Phospho-D-gluconate <=> D-Ribulose 5-phosphate. Reaction R01528 (lhv_2102), as in step 3 of reaction sequence 6. Alternatively: Reaction R10221 (lhv_2102), as in step 3 of reaction sequence 6.
Step 4: D-Ribulose 5-phosphate <=> D-Xylulose 5-phosphate (R01529, EC 5.1.3.1). Catalysed by ribulose-phosphate 3-epimerase: lhv_1400.
Step 5: From the product of step 3: D-Ribulose 5-phosphate <=> D-Ribose 5-phosphate. D-Ribose 5-phosphate <=> D-Ribulose 5-phosphate (R01056, EC 5.3.1.6). Catalysed by ribose 5-phosphate isomerase A: lhv_0612.
Step 6: D-Ribose 5-phosphate + D-Xylulose 5-phosphate <=> Sedoheptulose 7-phosphate + D-Glyceraldehyde 3-phosphate. Reaction R01641. No gene is listed for this step.
Step 7: Sedoheptulose 7-phosphate + D-Glyceraldehyde 3-phosphate <=> D-Erythrose 4-phosphate + D-Fructose 6-phosphate. Reaction R08575. No gene is listed for this step.
Step 8: D-Erythrose 4-phosphate + D-Xylulose 5-phosphate <=> D-Fructose 6-phosphate + D-Glyceraldehyde 3-phosphate. Reaction R01067. No gene is listed for this step.
Step 9: D-Fructose 6-phosphate <=> alpha-D-Glucose 6-phosphate. alpha-D-Glucose 6-phosphate <=> D-Fructose 6-phosphate (R13199, EC 5.3.1.9). Catalysed by glucose-6-phosphate isomerase: lhv_0795.
Step 10: alpha-D-Glucose 6-phosphate <=> beta-D-Glucose 6-phosphate (R02739, EC 5.3.1.9). Catalysed by glucose-6-phosphate isomerase: lhv_0795.

[Reaction sequence 14 (genes listed for only part of it)]
Step 1: alpha-D-Glucose <=> alpha-D-Glucose 6-phosphate. Reaction R01786 or R02189 or R09085. No gene is listed for this step.
Step 2: alpha-D-Glucose 6-phosphate <=> D-Fructose 6-phosphate. Reaction R13199 (lhv_0795), as in step 9 of reaction sequence 13.
Step 3: D-Fructose 6-phosphate <=> D-Fructose 1,6-bisphosphate. ATP + D-Fructose 6-phosphate <=> ADP + D-Fructose 1,6-bisphosphate (R00756, EC 2.7.1.11). Catalysed by 6-phosphofructokinase 1: lhv_1049.
Step 4: D-Fructose 1,6-bisphosphate <=> Glycerone phosphate + D-Glyceraldehyde 3-phosphate (R01068, EC 4.1.2.13). Catalysed by fructose-bisphosphate aldolase, class II: lhv_1698.
Step 5: Glycerone phosphate <=> D-Glyceraldehyde 3-phosphate. Reaction R01015 (lhv_0745), as in step 1 of reaction sequence 5.
Step 6: D-Glyceraldehyde 3-phosphate <=> 3-Phospho-D-glyceroyl phosphate. Reaction R01061 (lhv_0743), as in step 2 of reaction sequence 5.
Step 7: 3-Phospho-D-glyceroyl phosphate <=> 3-Phospho-D-glycerate. Reaction R01512 (lhv_0744), as in step 3 of reaction sequence 5.
Step 8: 3-Phospho-D-glycerate <=> 2-Phospho-D-glycerate. Reaction R01518 (lhv_0201, lhv_0354), as in step 4 of reaction sequence 5.
Step 9: 2-Phospho-D-glycerate <=> Phosphoenolpyruvate. Reaction R00658 (lhv_0945), as in step 5 of reaction sequence 5.
Step 10: Phosphoenolpyruvate <=> Pyruvate. Reaction R00200 (lhv_1050), as in step 6 of reaction sequence 5.

[Reaction sequence 15 (genes listed for only part of it)]
Step 1: Malonyl-[acyl-carrier protein] <=> Malonyl-[acp] methyl ester. Reaction R09543. No gene is listed for this step.
Step 2: Malonyl-[acp] methyl ester <=> 3-Ketoglutaryl-[acp] methyl ester. Malonyl-[acp] methyl ester + Malonyl-[acyl-carrier protein] <=> 3-Ketoglutaryl-[acp] methyl ester + CO2 + Acyl-carrier protein (R10115, EC 2.3.1.179). Catalysed by 3-oxoacyl-[acyl-carrier-protein] synthase II: lhv_1928.
Step 3: 3-Ketoglutaryl-[acp] methyl ester <=> 3-Hydroxyglutaryl-[acp] methyl ester. 3-Ketoglutaryl-[acp] methyl ester + NADPH + H+ <=> 3-Hydroxyglutaryl-[acp] methyl ester + NADP+ (R10116, EC 1.1.1.100). Catalysed by 3-oxoacyl-[acyl-carrier protein] reductase: lhv_0710, lhv_1929.
Step 4: 3-Hydroxyglutaryl-[acp] methyl ester <=> Enoylglutaryl-[acp] methyl ester. 3-Hydroxyglutaryl-[acp] methyl ester <=> Enoylglutaryl-[acp] methyl ester + H2O (R10117, EC 4.2.1.59). Catalysed by 3-hydroxyacyl-[acyl-carrier-protein] dehydratase: lhv_1926, lhv_1933.
Step 5: Enoylglutaryl-[acp] methyl ester <=> Glutaryl-[acp] methyl ester. Enoylglutaryl-[acp] methyl ester + NADPH + H+ <=> Glutaryl-[acp] methyl ester + NADP+ (R10118, EC 1.3.1.10). Catalysed by enoyl-[acyl-carrier protein] reductase I: lhv_1922.

This pathway is Metabolic pathways - Lactobacillus helveticus DPC 4571.
KEGG pathway lhe01100
Class: Pathway map
